One subsystem of AGORA2 Streptococcus mutans TCI 152, a genome-scale metabolic model of Streptococcus mutans TCI 152, version 2.01: 14 reactions and 17 genes.

1. NAD Kinase, EC 2.7.1.23
   ATP + Nicotinamide adenine dinucleotide -> ADP + proton + Nicotinamide adenine dinucleotide phosphate  (cytosol)
   Genes: K7K_RS0104585

2. NAD kinase (dTTP), EC 2.7.1.23
   dTTP + Nicotinamide adenine dinucleotide -> dTDP + proton + Nicotinamide adenine dinucleotide phosphate  (cytosol)
   Genes: K7K_RS0104585

3. nicotinamide-nucleotide adenylyltransferase, EC 2.7.7.1, 2.7.7.18
   ATP + proton + NMN -> Nicotinamide adenine dinucleotide + Diphosphate  (cytosol)
   Genes: K7K_RS0107825

4. NMN phosphatase, EC 3.1.3.2
   ADP + proton + NMN -> ATP + N-Ribosylnicotinamide  (cytosol)
   Genes: K7K_RS0105045

5. Purine-Nucleoside Phosphorylase, EC 2.4.2.-, 2.4.2.1
   hydrogenphosphate + N-Ribosylnicotinamide <-> proton + Nicotinamide + alpha-D-Ribose 1-phosphate  (cytosol)
   Genes: (K7K_RS0105420 or K7K_RS0105410) or K7K_RS0105420 or (WP_002263785.1 or WP_002264102.1 or WP_002289755.1)

6. nicotinamidase, EC 3.5.1.19
   Water + Nicotinamide -> Nicotinate + Ammonium  (cytosol)
   Genes: K7K_RS0107895

7. NAPRTase, EC 2.4.2.11
   proton + Nicotinate + 5-Phospho-alpha-D-ribose 1-diphosphate -> Nicotinate D-ribonucleotide + Diphosphate  (cytosol)
   Genes: WP_002269147.1 or K7K_RS0101985

8. Nicotinate-Nucleotide Adenylyltransferase, EC 2.7.7.1, 2.7.7.18
   ATP + proton + Nicotinate D-ribonucleotide -> Deamino-NAD+ + Diphosphate  (cytosol)
   Genes: K7K_RS0107825 or K7K_RS0107825

9. NAD synthase (nh3), EC 6.3.1.5, 6.3.5.1
   ATP + Deamino-NAD+ + Ammonium -> AMP + proton + Nicotinamide adenine dinucleotide + Diphosphate  (cytosol)
   Genes: K7K_RS0101990 or WP_002267555.1

10. NAD Synthase (Glutamine-Hydrolysing), EC 6.3.5.1
   ATP + Deamino-NAD+ + L-glutamine + Water -> AMP + L-glutamate + proton + Nicotinamide adenine dinucleotide + Diphosphate  (cytosol)
   Genes: WP_002267555.1

11. Nicotinate-nucleotide dimethylbenzimidazole phosphoribosyltransferase, EC 2.4.2.21
   5,6-Dimethylbenzimidazole + Nicotinate D-ribonucleotide -> N1-(5-Phospho-alpha-D-ribosyl)-5,6-dimethylbenzimidazole + proton + Nicotinate  (cytosol)

12. nucleotide phosphatase, EC 2.4.2.1
   proton + Nicotinate + alpha-D-Ribose 1-phosphate <-> Nicotinate D-ribonucleoside + hydrogenphosphate  (cytosol)
   Genes: (K7K_RS0105420 or K7K_RS0105410) or (WP_002264102.1 or WP_002289755.1 or WP_002263785.1)

13. Nicotinate D-Ribonucleotide Phosphohydrolase, EC 3.1.3.-, 3.1.3.5
   Water + Nicotinate D-ribonucleotide -> Nicotinate D-ribonucleoside + hydrogenphosphate  (cytosol)
   Genes: WP_032527835.1 or WP_019805116.1 or K7K_RS0105340

14. NADH peroxidase
   Hydrogen peroxide + proton + Nicotinamide adenine dinucleotide - reduced -> 2 Water + Nicotinamide adenine dinucleotide  (cytosol)
   Genes: K7K_RS0104920 or K7K_RS0104920

Genes: K7K_RS0104585, K7K_RS0101990, WP_002267555.1, WP_002269147.1, K7K_RS0101985, K7K_RS0107825, K7K_RS0105045, K7K_RS0107895, K7K_RS0105420, K7K_RS0105410, WP_002264102.1, WP_002289755.1, WP_002263785.1, K7K_RS0104920, WP_032527835.1, WP_019805116.1, K7K_RS0105340

Subsystem: NAD metabolism